SRR9220546.asm1 (Gibbons-Lab/2021_microbiome_course_data): Aromatic Compounds Degradation, B Ketoadipate pathway
Organism: an organism or community that the file does not name
5 reactions and 1 gene.
The model file names no subsystems; reactions are grouped by the subsystem or pathway that their identifiers have in BiGG, VMH, KEGG or MetaCyc, so a group may be only a fragment of its pathway.

1. Protocatechuate 3 4 dioxygenase (PCADYOX), EC 1.13.11.3
   3,4-Dihydroxybenzoate + O2 -> Cis,cis-Butadiene-1,2,4-tricarboxylate + 2 H+  (cytosol)
   Rhea 10084, 10085; KEGG R01631; MetaNetX MNXR102399

2. 3 carboxy cis cis muconate cycloisomerase (MUCCY_kt), EC 5.5.1.2
   Cis,cis-Butadiene-1,2,4-tricarboxylate + H+ -> 4-Carboxymuconolactone  (cytosol)
   Rhea 23656, 23657; KEGG R03307; MetaNetX MNXR101765

3. 4-CARBOXYMUCONOLACTONE-DECARBOXYLASE-RXN (4CMLCL_kt), EC 4.1.1.44
   4-Carboxymuconolactone + H+ -> 5-Oxo-4,5-dihydrofuran-2-acetate + CO2  (cytosol)
   Genes: k141_206_6
   KEGG R03470; MetaNetX MNXR94999

4. 3-oxoadipate enol-lactone hydrolase (OXOAEL), EC 3.1.1.24
   5-Oxo-4,5-dihydrofuran-2-acetate + H2O -> 3-Oxoadipate + H+  (cytosol)
   Rhea 10184, 10185; KEGG R02991; MetaNetX MNXR102247

5. 3-oxoadipate CoA-transferase (3OADPCOAT), EC 2.8.3.6
   3-Oxoadipate + Succinyl-CoA -> 3-Oxoadipyl-CoA + Succinate  (cytosol)
   Rhea 12048, 12049; KEGG R02990; MetaNetX MNXR94940